A KEGG organism pathway
Organism: Bacillus velezensis JS25R (Prokaryotes > Bacteria > Bacilli > Bacillus)
Genes are placed on KEGG's reference pathway by orthology. The organism may not use every step.

Interactions and regulation (reference wiring, genes placed by orthology)
- Orthophosphate is linked to phoR_3/phoR_4 (relation type not given).
- phoR_3/phoR_4 activates phoP by phosphorylation.
- phoP induces expression of phoA and phoD/precursor [phoD].
- cssS activates cssR by phosphorylation.
- cssR induces expression of htrA_1/htrB.
- Oxygen is linked to srrB (relation type not given).
- srrB activates srrA_2 by phosphorylation.
- srrA_2 induces expression of ctaA.
- yycG_3 activates yycF_2 by phosphorylation.
- yycF_2 induces expression of sacB.
- Bacitracin is linked to graS_1 (relation type not given).
- graS_1 activates graR_1 by phosphorylation.
- graR_1 induces expression of bceA and bceB.
- graS_2 activates graR_2 by phosphorylation.
- graR_2 induces expression of yxdL and yxdM.
- creC activates arlR by phosphorylation.
- arlR induces expression of creC, arlR, yxlF_6, NG74_03268 [nisE] and NG74_03267 [nisG].

Genes
- phoR_3 (NG74_02756): Alkaline phosphatase synthesis sensor protein PhoR [K07636; EC 2.7.13.3]
- phoR_4 (NG74_03370): Alkaline phosphatase synthesis sensor protein PhoR [K07636; EC 2.7.13.3]
- phoP (NG74_02757): Alkaline phosphatase synthesis transcriptional regulatory protein PhoP [K07658]
- phoA (NG74_00974): Alkaline phosphatase 4 precursor [K01077; EC 3.1.3.1]
- phoD (NG74_00272): Alkaline phosphatase [K01113; EC 3.1.3.1]
- precursor: alkaline phosphatase D [K01113; EC 3.1.3.1]
- [EC:3.1.3.1]
- pstS1 (NG74_02435): Phosphate-binding protein PstS 1 precursor [K02040]
- cssS (NG74_03162): Sensor histidine kinase CssS [K07650; EC 2.7.13.3]
- cssR (NG74_03161): Transcriptional regulatory protein CssR [K07770]
- htrA_1 (NG74_01321): Serine protease Do-like HtrA [K04771; EC 3.4.21.107]
- htrB (NG74_03160): Serine protease Do-like HtrB [K04771; EC 3.4.21.107]
- hag (NG74_03427): Flagellin [K02406]
- sigD (NG74_01692): RNA polymerase sigma-D factor [K02405]
- pomA_1 (NG74_01401): Chemotaxis protein PomA [K02556]
- pomA_2 (NG74_02828): Chemotaxis protein PomA [K02556]
- srrB (NG74_02225): Sensor protein SrrB [K07651; EC 2.7.13.3]
- srrA_2 (NG74_02226): Transcriptional regulatory protein SrrA [K07775]
- ctaA (NG74_01529): Heme [K02259; EC 1.17.99.9]
- yycG_3 (NG74_03916): Sensor histidine kinase YycG [K07652; EC 2.7.13.3]
- yycF_2 (NG74_03917): Transcriptional regulatory protein YycF [K07668]
- sacB (NG74_03943): Levansucrase precursor [K00692; EC 2.4.1.10]
- dnaA_1 (NG74_00001): Chromosomal replication initiator protein DnaA [K02313]
- graS_1 (NG74_02876): Sensor histidine kinase GraS [K11629; EC 2.7.13.3]
- graR_1 (NG74_02877): Response regulator protein GraR [K11630]
- bceA (NG74_02875): Bacitracin export ATP-binding protein BceA [K11631]
- bceB (NG74_02874): Bacitracin export permease protein BceB [K11632]
- dltA (NG74_03745): D-alanine--poly(phosphoribitol) ligase subunit 1 [K03367; EC 6.1.1.13]
- patA_3 (NG74_03746): Peptidoglycan O-acetyltransferase [K03739]
- dltC (NG74_03747): D-alanine--poly(phosphoribitol) ligase subunit 2 [K14188; EC 6.1.1.13]
- NG74_03748: hypothetical protein [K03740]
- mprF (NG74_00849): Phosphatidylglycerol lysyltransferase [K14205; EC 2.3.2.3]
- graS_2 (NG74_03836): Sensor histidine kinase GraS [K11633; EC 2.7.13.3]
- graR_2 (NG74_03837): Response regulator protein GraR [K11634]
- yxdL (NG74_03835): ABC transporter ATP-binding protein YxdL [K11635]
- yxdM (NG74_03834): ABC transporter permease protein YxdM [K11636]
- vanYB (NG74_02021): D-alanyl-D-alanine carboxypeptidase [K07260; EC 3.4.17.14]
- creC (NG74_03265): Sensor protein CreC [K20487; EC 2.7.13.3]
- arlR (NG74_03266): Response regulator ArlR [K20488]
- yxlF_6 (NG74_03269): putative ABC transporter ATP-binding protein YxlF [K20490]
- NG74_03268: ABC-2 family transporter protein [K20491]
- NG74_03267: ABC-2 family transporter protein [K20492]
- kinA_1 (NG74_01433): Sporulation kinase [K02491; EC 2.7.13.3]
- kinA_3 (NG74_03003): Sporulation kinase [K07697; EC 2.7.13.3]
- kapB (NG74_03004): Kinase-associated lipoprotein
- kinA_2 (NG74_01481): Sporulation kinase [K07698; EC 2.7.13.3]

This pathway is Two-component system - Bacillus velezensis JS25R.
KEGG pathway bmp02020
Class: Environmental Information Processing > Signal transduction
